A KEGG organism pathway
Organism: Microbacterium sp. SGAir0570 (Prokaryotes > Bacteria > Actinomycetota > Microbacterium)
Derived from the reference map by orthology, which does not show that the pathway is active here.

Reaction sequence 1:
1) ADP => dADP. dADP + Thioredoxin disulfide + H2O <=> Thioredoxin + ADP (R02017, EC 1.17.4.1). Catalysed by ribonucleoside-diphosphate reductase alpha chain: C1N74_09830; ribonucleoside-diphosphate reductase beta chain: nrdF (C1N74_09825).
2) dADP <=> dATP. ATP + dADP <=> ADP + dATP (R01137, EC 2.7.4.6). Catalysed by nucleoside-diphosphate kinase: C1N74_08140.
3) New starting compound: GDP => dGDP. dGDP + Thioredoxin disulfide + H2O <=> GDP + Thioredoxin (R02019, EC 1.17.4.1). Catalysed by ribonucleoside-diphosphate reductase alpha chain: C1N74_09830; ribonucleoside-diphosphate reductase beta chain: nrdF.
4) dGDP <=> dGTP. ATP + dGDP <=> ADP + dGTP (R01857, EC 2.7.4.6). Catalysed by nucleoside-diphosphate kinase: C1N74_08140.
5) New starting compound: CDP => dCDP. dCDP + Thioredoxin disulfide + H2O <=> Thioredoxin + CDP (R02024, EC 1.17.4.1). Catalysed by ribonucleoside-diphosphate reductase alpha chain: C1N74_09830; ribonucleoside-diphosphate reductase beta chain: nrdF.
6) dCDP <=> dCTP. ATP + dCDP <=> ADP + dCTP (R02326, EC 2.7.4.6). Catalysed by nucleoside-diphosphate kinase: C1N74_08140.
7) New starting compound: UDP <=> dUDP. dUDP + Thioredoxin disulfide + H2O <=> Thioredoxin + UDP (R02018, EC 1.17.4.1). Catalysed by ribonucleoside-diphosphate reductase alpha chain: C1N74_09830; ribonucleoside-diphosphate reductase beta chain: nrdF.
8) dUDP <=> dUTP. ATP + dUDP <=> ADP + dUTP (R02331, EC 2.7.4.6). Catalysed by nucleoside-diphosphate kinase: C1N74_08140.

Reaction sequence 2:
1) UDP <=> dUDP. Reaction R02018 (C1N74_09830, nrdF), as in step 7 of reaction sequence 1.
2) dUDP <=> dUTP. Reaction R02331 (C1N74_08140), as in step 8 of reaction sequence 1.
3) dUTP => dUMP. dUTP + H2O <=> dUMP + Diphosphate (R02100, EC 3.6.1.23). Catalysed by dUTP diphosphatase: C1N74_06600.
4) dUMP => dTMP. 5,10-Methylenetetrahydrofolate + dUMP + NADPH + H+ <=> Tetrahydrofolate + dTMP + NADP+ (R06613, EC 2.1.1.148). Catalysed by thymidylate synthase (FAD): C1N74_05105.
5) dTMP => dTDP. ATP + dTMP <=> ADP + dTDP (R02094, EC 2.7.4.9). Catalysed by dTMP kinase: C1N74_11000.
6) dTDP <=> dTTP. ATP + dTDP <=> ADP + dTTP (R02093, EC 2.7.4.6). Catalysed by nucleoside-diphosphate kinase: C1N74_08140.

Reaction sequence 3:
1) IMP => Xanthosine 5'-phosphate. IMP + NAD+ + H2O <=> Xanthosine 5'-phosphate + NADH + H+ (R01130, EC 1.1.1.205). Catalysed by IMP dehydrogenase: C1N74_13145, C1N74_13165.
2) Xanthosine 5'-phosphate => GMP. ATP + Xanthosine 5'-phosphate + Ammonia <=> AMP + Diphosphate + GMP (R01230, EC 6.3.5.2). Catalysed by GMP synthase (glutamine-hydrolysing): C1N74_05675, C1N74_13130, C1N74_14345. Alternatively: ATP + Xanthosine 5'-phosphate + L-Glutamine + H2O <=> AMP + Diphosphate + GMP + L-Glutamate (R01231, EC 6.3.5.2). Catalysed by GMP synthase (glutamine-hydrolysing): C1N74_05675, C1N74_13130, C1N74_14345.
3) GMP <=> GDP. ATP + GMP <=> ADP + GDP (R00332, EC 2.7.4.8). Catalysed by guanylate kinase: C1N74_08690.
4) GDP <=> GTP. ATP + GDP <=> ADP + GTP (R00330, EC 2.7.4.6). Catalysed by nucleoside-diphosphate kinase: C1N74_08140.

Reaction sequence 4:
1) UMP <=> UDP. ATP + UMP <=> ADP + UDP (R00158, EC 2.7.4.22). Catalysed by uridylate kinase: C1N74_07730.
2) UDP <=> UTP. ATP + UDP <=> ADP + UTP (R00156, EC 2.7.4.6). Catalysed by nucleoside-diphosphate kinase: C1N74_08140.
3) UTP => CTP. ATP + UTP + Ammonia <=> ADP + Orthophosphate + CTP (R00571, EC 6.3.4.2). Catalysed by CTP synthase: C1N74_13080. Alternatively: ATP + UTP + L-Glutamine + H2O <=> ADP + Orthophosphate + CTP + L-Glutamate (R00573, EC 6.3.4.2). Catalysed by CTP synthase: C1N74_13080.
4) CTP <=> CDP. ATP + CDP <=> ADP + CTP (R00570, EC 2.7.4.6). Catalysed by nucleoside-diphosphate kinase: C1N74_08140.

Reaction sequence 5:
1) IMP => N6-(1,2-Dicarboxyethyl)-AMP. GTP + IMP + L-Aspartate <=> GDP + Orthophosphate + N6-(1,2-Dicarboxyethyl)-AMP (R01135, EC 6.3.4.4). Catalysed by adenylosuccinate synthase: C1N74_00540.
2) N6-(1,2-Dicarboxyethyl)-AMP => AMP. N6-(1,2-Dicarboxyethyl)-AMP <=> Fumarate + AMP (R01083, EC 4.3.2.2). Catalysed by adenylosuccinate lyase: C1N74_15260.
3) AMP <=> ADP. ATP + AMP <=> 2 ADP (R00127, EC 2.7.4.3). Catalysed by adenylate kinase: C1N74_13990.
4) ADP <=> ATP. ATP + NDP <=> ADP + Nucleoside triphosphate (R00331, EC 2.7.4.6). Catalysed by nucleoside-diphosphate kinase: C1N74_08140.

Reaction sequence 6 (genes listed for only part of it):
1) AMP => IMP. Reaction R00181. No gene is listed for this step.
2) IMP => Inosine. IMP + H2O <=> Inosine + Orthophosphate (R01126, EC 3.1.3.5). Catalysed by 5'-nucleotidase: C1N74_02000.
3) From the substrate of step 1: AMP => Adenosine. AMP + H2O <=> Adenosine + Orthophosphate (R00183, EC 3.1.3.5). Catalysed by 5'-nucleotidase: C1N74_02000.
4) Adenosine => Inosine. Adenosine + H2O <=> Inosine + Ammonia (R01560, EC 3.5.4.4). Catalysed by adenosine deaminase: C1N74_12360.
5) Inosine <=> Hypoxanthine. Inosine + Orthophosphate <=> Hypoxanthine + alpha-D-Ribose 1-phosphate (R01863, EC 2.4.2.1). Catalysed by purine-nucleoside phosphorylase: C1N74_12300.
6) Hypoxanthine => Xanthine. Reaction R01768 or R01769. No gene is listed for this step.
7) Xanthine => Urate. Reaction R02103 or R02107. No gene is listed for this step.

Reaction sequence 7 (genes listed for only part of it):
1) GMP => Guanosine. GMP + H2O <=> Guanosine + Orthophosphate (R01227, EC 3.1.3.5). Catalysed by 5'-nucleotidase: C1N74_02000.
2) Guanosine <=> Guanine. Guanosine + Orthophosphate <=> Guanine + alpha-D-Ribose 1-phosphate (R02147, EC 2.4.2.1). Catalysed by purine-nucleoside phosphorylase: C1N74_12300.
3) Guanine => Xanthine. Reaction R01676. No gene is listed for this step.
4) Xanthine => Urate. Reaction R02103 or R02107. No gene is listed for this step.

Further reactions:
Adenine <=> AMP. AMP + Diphosphate <=> Adenine + 5-Phospho-alpha-D-ribose 1-diphosphate (R00190, EC 2.4.2.7). Catalysed by adenine phosphoribosyltransferase: C1N74_00780.
Hypoxanthine => IMP. IMP + Diphosphate <=> Hypoxanthine + 5-Phospho-alpha-D-ribose 1-diphosphate (R01132, EC 2.4.2.8). Catalysed by hypoxanthine phosphoribosyltransferase: hpt (C1N74_01515).
GMP => IMP. IMP + Ammonia + NADP+ <=> GMP + NADPH + H+ (R01134, EC 1.7.1.7). Catalysed by GMP reductase: C1N74_11875.
dGTP => Deoxyguanosine. dGTP + H2O <=> Deoxyguanosine + Triphosphate (R01856, EC 3.1.5.1). Catalysed by dGTPase: C1N74_06280.
dGMP => Deoxyguanosine. dGMP + H2O <=> Deoxyguanosine + Orthophosphate (R01968, EC 3.1.3.5). Catalysed by 5'-nucleotidase: C1N74_02000.
Deoxyguanosine <=> Guanine. Deoxyguanosine + Orthophosphate <=> Guanine + 2-Deoxy-D-ribose 1-phosphate (R01969, EC 2.4.2.1). Catalysed by purine-nucleoside phosphorylase: C1N74_12300.
Guanine => GMP. GMP + Diphosphate <=> Guanine + 5-Phospho-alpha-D-ribose 1-diphosphate (R01229, EC 2.4.2.8). Catalysed by hypoxanthine phosphoribosyltransferase: hpt.
dGMP <=> dGDP. ATP + dGMP <=> ADP + dGDP (R02090, EC 2.7.4.8). Catalysed by guanylate kinase: C1N74_08690.
Uracil => UMP. UMP + Diphosphate <=> Uracil + 5-Phospho-alpha-D-ribose 1-diphosphate (R00966, EC 2.4.2.9). Catalysed by uracil phosphoribosyltransferase: C1N74_03730; pyrimidine operon attenuation protein / uracil phosphoribosyltransferase: C1N74_08725.
UMP => Uridine. UMP + H2O <=> Uridine + Orthophosphate (R00963, EC 3.1.3.5). Catalysed by 5'-nucleotidase: C1N74_02000.
CMP => Cytidine. CMP + H2O <=> Cytidine + Orthophosphate (R00511, EC 3.1.3.5). Catalysed by 5'-nucleotidase: C1N74_02000.
CMP <=> CDP. ATP + CMP <=> ADP + CDP (R00512, EC 2.7.4.25). Catalysed by CMP/dCMP kinase: cmk (C1N74_13030).
Cytidine => Uridine. Cytidine + H2O <=> Uridine + Ammonia (R01878, EC 3.5.4.5). Catalysed by cytidine deaminase: C1N74_12370.
dUMP => dUDP. ATP + dUMP <=> ADP + dUDP (R02098, EC 2.7.4.9). Catalysed by dTMP kinase: C1N74_11000.
dUMP => Deoxyuridine. dUMP + H2O <=> Deoxyuridine + Orthophosphate (R02102, EC 3.1.3.5). Catalysed by 5'-nucleotidase: C1N74_02000.
Deoxyuridine => dUMP. ATP + Deoxyuridine <=> ADP + dUMP (R02099, EC 2.7.1.21). Catalysed by thymidine kinase: C1N74_11085.
dCMP => Deoxycytidine. dCMP + H2O <=> Deoxycytidine + Orthophosphate (R01664, EC 3.1.3.5). Catalysed by 5'-nucleotidase: C1N74_02000.
dCMP <=> dCDP. ATP + dCMP <=> ADP + dCDP (R01665, EC 2.7.4.25). Catalysed by CMP/dCMP kinase: cmk.
Deoxycytidine => Deoxyuridine. Deoxycytidine + H2O <=> Deoxyuridine + Ammonia (R02485, EC 3.5.4.5). Catalysed by cytidine deaminase: C1N74_12370.
dCTP => dUTP. dCTP + H2O <=> dUTP + Ammonia (R02325, EC 3.5.4.13). Catalysed by dCTP deaminase: C1N74_01790.
dTMP => Thymidine. dTMP + H2O <=> Thymidine + Orthophosphate (R01569, EC 3.1.3.5). Catalysed by 5'-nucleotidase: C1N74_02000.
Thymidine => dTMP. ATP + Thymidine <=> ADP + dTMP (R01567, EC 2.7.1.21). Catalysed by thymidine kinase: C1N74_11085.
Thymidine <=> Thymine. Thymidine + Orthophosphate <=> Thymine + 2-Deoxy-D-ribose 1-phosphate (R01570, EC 2.4.2.4). Catalysed by thymidine phosphorylase: C1N74_12365.
dTTP => dTMP. dTTP + H2O <=> dTMP + Diphosphate (R11323, EC 3.6.1.-). Catalysed by nucleoside triphosphate pyrophosphatase: C1N74_12280.
Adenosine <=> Adenine. Adenosine + Orthophosphate <=> Adenine + alpha-D-Ribose 1-phosphate (R01561, EC 2.4.2.1). Catalysed by purine-nucleoside phosphorylase: C1N74_12300.
Xanthine => Xanthosine 5'-phosphate. Xanthosine 5'-phosphate + Diphosphate <=> Xanthine + 5-Phospho-alpha-D-ribose 1-diphosphate (R02142, EC 2.4.2.8). Catalysed by hypoxanthine phosphoribosyltransferase: hpt.
Xanthosine 5'-phosphate => Xanthosine. Xanthosine 5'-phosphate + H2O <=> Xanthosine + Orthophosphate (R02719, EC 3.1.3.5). Catalysed by 5'-nucleotidase: C1N74_02000.
Xanthosine <=> Xanthine. Xanthosine + Orthophosphate <=> Xanthine + alpha-D-Ribose 1-phosphate (R02297, EC 2.4.2.1). Catalysed by purine-nucleoside phosphorylase: C1N74_12300.
ATP => dATP. ATP + Formate <=> dATP + CO2 + H2O (R11634, EC 1.1.98.6). Catalysed by ribonucleoside-triphosphate reductase (formate): C1N74_12980.
GTP => dGTP. GTP + Formate <=> dGTP + CO2 + H2O (R11633, EC 1.1.98.6). Catalysed by ribonucleoside-triphosphate reductase (formate): C1N74_12980.
UTP => UMP. UTP + H2O <=> UMP + Diphosphate (R00662, EC 3.6.1.-). Catalysed by nucleoside triphosphate pyrophosphatase: C1N74_12280.
UTP => dUTP. UTP + Formate <=> dUTP + CO2 + H2O (R11635, EC 1.1.98.6). Catalysed by ribonucleoside-triphosphate reductase (formate): C1N74_12980.
CTP => CMP. CTP + H2O <=> CMP + Diphosphate (R00515, EC 3.6.1.-). Catalysed by nucleoside triphosphate pyrophosphatase: C1N74_12280.
CTP => dCTP. CTP + Formate <=> dCTP + CO2 + H2O (R11636, EC 1.1.98.6). Catalysed by ribonucleoside-triphosphate reductase (formate): C1N74_12980.
XTP => Xanthosine 5'-phosphate. XTP + H2O <=> Xanthosine 5'-phosphate + Diphosphate (R02720, EC 3.6.1.66). Catalysed by XTP/dITP diphosphohydrolase: rdgB (C1N74_07015).
dIDP <=> dITP. ATP + dIDP <=> ADP + dITP (R03530, EC 2.7.4.6). Catalysed by nucleoside-diphosphate kinase: C1N74_08140.
dITP => 2'-Deoxyinosine 5'-phosphate. dITP + H2O <=> 2'-Deoxyinosine 5'-phosphate + Diphosphate (R03531, EC 3.6.1.66). Catalysed by XTP/dITP diphosphohydrolase: rdgB.
2'-Deoxyinosine 5'-phosphate => Deoxyinosine. 2'-Deoxyinosine 5'-phosphate + H2O <=> Deoxyinosine + Orthophosphate (R12958, EC 3.1.3.5). Catalysed by 5'-nucleotidase: C1N74_02000.
Deoxyinosine <=> Hypoxanthine. Deoxyinosine + Orthophosphate <=> Hypoxanthine + 2-Deoxy-D-ribose 1-phosphate (R02748, EC 2.4.2.1). Catalysed by purine-nucleoside phosphorylase: C1N74_12300.
IDP <=> ITP. ATP + IDP <=> ADP + ITP (R00722, EC 2.7.4.6). Catalysed by nucleoside-diphosphate kinase: C1N74_08140.
dAMP <=> dADP. ATP + dAMP <=> ADP + dADP (R01547, EC 2.7.4.3). Catalysed by adenylate kinase: C1N74_13990.
dAMP => Deoxyadenosine. dAMP + H2O <=> Deoxyadenosine + Orthophosphate (R02088, EC 3.1.3.5). Catalysed by 5'-nucleotidase: C1N74_02000.
Deoxyadenosine => Deoxyinosine. Deoxyadenosine + H2O <=> Deoxyinosine + Ammonia (R02556, EC 3.5.4.4). Catalysed by adenosine deaminase: C1N74_12360.
Deoxyadenosine <=> Adenine. Deoxyadenosine + Orthophosphate <=> Adenine + 2-Deoxy-D-ribose 1-phosphate (R02557, EC 2.4.2.1). Catalysed by purine-nucleoside phosphorylase: C1N74_12300.

The pathway described above: Nucleotide metabolism - Microbacterium sp. SGAir0570
KEGG pathway mics01232
Class: Pathway map

Modules complete in this genome:
Adenine ribonucleotide biosynthesis, IMP => ADP,ATP (M00049)
Guanine ribonucleotide biosynthesis, IMP => GDP,GTP (M00050)
Pyrimidine ribonucleotide biosynthesis, UMP => UDP/UTP,CDP/CTP (M00052)
Deoxyribonucleotide biosynthesis, ADP/GDP/CDP/UDP => dATP/dGTP/dCTP/dUTP (M00053)
Pyrimidine deoxyribonucleotide biosynthesis, UDP => dTTP (M00938)
